One subsystem of Prevotella_sp._TF2-5_[PrespTF25_FD]-draft (thh32/MiMiC2), a genome-scale metabolic model of Prevotella sp.: 4 reactions and 1 gene.

- 2,3-Dihydroxy-isovalerate → H2O + 3-Methyl-2-oxobutanoate in the cytosol. 2,3-Dihydroxy-3-methylbutanoate hydro-lyase (EC 4.2.1.9), encoded by scaffold00002_404549_406324.
- 2,3-Dihydroxy-3-methylvalerate → H2O + 3MOP in the cytosol. (R)-2,3-Dihydroxy-3-methylpentanoate hydro-lyase (EC 4.2.1.9), encoded by scaffold00002_404549_406324.
- 2,3-Dihydroxy-3-methylvalerate → H2O + (R)-2-Oxo-3-methylpentanoate in the cytosol. dihydroxy-acid dehydratase (2,3-dihydroxy-3-methylpentanoate) (EC 4.2.1.9), encoded by scaffold00002_404549_406324.
- (2R)-2,3-dihydroxy-3-methylbutanoate → H2O + 3-Methyl-2-oxobutanoate in the cytosol. (R)-2,3-Dihydroxy-3-methylbutanoate hydro-lyase (EC 4.2.1.9), encoded by scaffold00002_404549_406324.

Subsystem: pyruvate fermentation to isobutanol (engineered)